One subsystem of AGORA2 Salmonella enterica subsp enterica serovar Newport str CVM N18486, a genome-scale metabolic model of Salmonella enterica subsp enterica serovar Newport str CVM N18486, version 2.01: 4 reactions and 9 genes.

1. geranyl-diphosphate diphosphate-lyase [(3R)-linalool-forming]
   Geranyl diphosphate + Water <-> (3R)-Linalool + Diphosphate  (cytosol)
   Genes: WP_000424187.1 or SEEN486_RS14675

2. geranial:NAD+ oxidoreductase
   Water + Nicotinamide adenine dinucleotide + trans-Citral <-> Geranic acid + 2 proton + Nicotinamide adenine dinucleotide - reduced  (cytosol)
   Genes: SEEN486_RS03940 or WP_001289141.1 or WP_000799940.1

3. 3-hydroxy-5-methylhex-4-enoyl-CoA:NAD+ oxidoreductase
   3-Hydroxy-5-methylhex-4-enoyl-CoA + Nicotinamide adenine dinucleotide <-> 5-Methyl-3-oxo-4-hexenoyl-CoA + proton + Nicotinamide adenine dinucleotide - reduced  (cytosol)
   Genes: SEEN486_RS06105 or SEEN486_RS21345

4. 3-hydroxy-3-(4-methylpent-3-en-1-yl)glutaryl-CoA acetate-lyase
   3-Hydroxy-3-(4-methylpent-3-en-1-yl)glutaryl-CoA <-> 7-Methyl-3-oxo-6-octenoyl-CoA + Acetate  (cytosol)
   Genes: SEEN486_RS02975 or WP_001029665.1

Subsystem: Geraniol degradation